Path2Models BMID000000141424: Reactions with no subsystem (part 3 of 7)
Organism: Stigmatella aurantiaca (strain DW4/3-1)
930 reactions and 993 genes.

263. MNXR23659_i, EC 2.3.2.2
   hypoglycin A + glutathione ⇌ hypoglycin B + L-cysteinylglycine  (intracellular)
   Genes: MetaCyc_GCZI_8077_MONOMER

264. n-alkanal:NADP+ 2-oxidoreductase, EC 1.3.1.74
   H(+) + a 2-alkenal + NADPH ⇌ an n-alkanal + NADP(+)  (intracellular)
   Genes: MetaCyc_GCZI_1136_MONOMER

265. RXN-13991
   a 7,8-dihydroxy-long-chain acyl-[acp]: + dioxygen + a reduced flavodoxin ⇌ 7-oxoheptanoyl-[acyl-carrier-protein]: + an n-alkanal + 2 H2O + an oxidized flavodoxin  (intracellular)

266. RXN-13834
   acyl-[acyl-carrier protein] + 2 a reduced flavodoxin + 3 dioxygen ⇌ a pimelyl-[acp] + an n-alkanal + 2 an oxidized flavodoxin + 3 H2O + H(+)  (intracellular)

267. RXN-13837
   7-oxoheptanoyl-[acyl-carrier-protein]: + an oxidized flavodoxin + H2O ⇌ a pimelyl-[acp] + a reduced flavodoxin + H(+)  (intracellular)

268. RXN-13836
   a 7-hydroxy-long-chain acyl-[acp]: + a reduced flavodoxin + dioxygen ⇌ a 7,8-dihydroxy-long-chain acyl-[acp]: + an oxidized flavodoxin + H2O  (intracellular)

269. RXN-13835
   acyl-[acyl-carrier protein] + a reduced flavodoxin + dioxygen ⇌ a 7-hydroxy-long-chain acyl-[acp]: + an oxidized flavodoxin + H2O  (intracellular)

270. MNXR24365_i
   H2O + dATP + an oxidized flavodoxin ⇌ ATP + a reduced flavodoxin  (intracellular)

271. MNXR24366_i
   H2O + dGTP(3-) + an oxidized flavodoxin ⇌ a reduced flavodoxin + GTP  (intracellular)

272. protein-dithiol:NADP+ oxidoreductase, EC 1.8.1.8
   H(+) + [protein]-disulfide + NADPH ⇌ [protein]-dithiol + NADP(+)  (intracellular)
   Genes: MetaCyc_GCZI_583_MONOMER

273. RXN-14023
   glycolaldehyde + H(+) + NADPH ⇌ ethylene glycol + NADP(+)  (intracellular)
   Genes: MetaCyc_GCZI_1090_MONOMER or MetaCyc_GCZI_1586_MONOMER or MetaCyc_GCZI_2162_MONOMER or MetaCyc_GCZI_3216_MONOMER or MetaCyc_GCZI_3536_MONOMER or MetaCyc_GCZI_7780_MONOMER or MetaCyc_GCZI_7781_MONOMER or MetaCyc_GCZI_7791_MONOMER or MetaCyc_GCZI_8009_MONOMER

274. MNXR62516_i, EC 1.2.1.-
   H(+) + H(+) + apo-4'-lycopenoate + NADPH ⇌ apo-4'-lycopenal + H2O + NADP(+)  (intracellular)
   Genes: MetaCyc_GCZI_1090_MONOMER or MetaCyc_GCZI_1586_MONOMER or MetaCyc_GCZI_2162_MONOMER or MetaCyc_GCZI_3216_MONOMER or MetaCyc_GCZI_3536_MONOMER or MetaCyc_GCZI_7780_MONOMER or MetaCyc_GCZI_7781_MONOMER or MetaCyc_GCZI_7791_MONOMER or MetaCyc_GCZI_8009_MONOMER

275. MNXR21807_i, EC 1.1.1.-
   H(+) + avenastenone + NADPH ⇌ NADP(+) + avenasterol  (intracellular)

276. MNXR62624_i, EC 1.1.1.36
   H(+) + β-ketovaleryl-CoA + NADPH ⇌ (R)-3-hydroxyvaleryl-CoA + NADP(+)  (intracellular)
   Genes: MetaCyc_GCZI_7849_MONOMER

277. MNXR62894_i, EC 1.1.1.36
   H(+) + 3-oxo-fatty acyl-CoA(4-) + NADPH ⇌ NADP(+) + a (3R)-3-hydroxyacyl-CoA  (intracellular)
   Genes: MetaCyc_GCZI_7849_MONOMER

278. MNXR22956_i, EC 4.2.1.17
   a cis-2-enoyl-CoA + H2O ⇌ a (3R)-3-hydroxyacyl-CoA  (intracellular)
   Genes: MetaCyc_GCZI_626_MONOMER or MetaCyc_GCZI_2369_MONOMER or MetaCyc_GCZI_3464_MONOMER or MetaCyc_GCZI_4320_MONOMER or MetaCyc_GCZI_6944_MONOMER

279. MNXR22911_i, EC 4.2.1.119
   H2O + a trans-2-enoyl-CoA ⇌ a (3R)-3-hydroxyacyl-CoA  (intracellular)
   Genes: MetaCyc_GCZI_626_MONOMER or MetaCyc_GCZI_2369_MONOMER or MetaCyc_GCZI_3464_MONOMER or MetaCyc_GCZI_4320_MONOMER or MetaCyc_GCZI_6944_MONOMER

280. MNXR21797_i, EC 1.1.1.-
   H(+) + cycloeucalenone + NADPH ⇌ cycloeucalenol + NADP(+)  (intracellular)

281. MNXR63284_i, EC 1.1.1.36
   H(+) + NADPH + acetoacetyl-CoA ⇌ (R)-3-hydroxybutanoyl-CoA(4-) + NADP(+)  (intracellular)

282. MNXR23222_i, EC 1.3.1.-
   H(+) + dioxygen + NADPH + 24-epi-campesterol ⇌ brassicasterol + 2 H2O + NADP(+)  (intracellular)

283. MNXR63223_i, EC 1.3.1.-
   2 H2O + NADP(+) + phytosterol ⇌ H(+) + sitosterol + dioxygen + NADPH  (intracellular)

284. MNXR22592_i
   H(+) + Δ24-25-sitosterol + NADPH ⇌ sitosterol + NADP(+)  (intracellular)

285. MNXR22593_i, EC 1.3.1.-
   H(+) + crinosterol + NADPH ⇌ campesterol + NADP(+)  (intracellular)

286. MNXR22797_i, EC 1.3.-.-
   H(+) + NADPH + 24-methyldesmosterol ⇌ campesterol + NADP(+)  (intracellular)

287. MNXR22589_i, EC 1.3.1.21
   5-dehydroavenasterol + 2 NADPH ⇌ isofucosterol + 2 NADP(+)  (intracellular)

288. MNXR22590_i
   isofucosterol ⇌ Δ24-25-sitosterol  (intracellular)

289. MNXR63314_i, EC 1.3.1.21
   2 NADPH + 5-dehydro episterol ⇌ 24-methylenecholesterol + 2 NADP(+)  (intracellular)

290. MNXR22591_i
   24-methyldesmosterol ⇌ 24-methylenecholesterol  (intracellular)

291. benzoyl-CoA,NADPH:oxygen oxidoreductase (2,3-hydroxylating), EC 1.14.12.21
   H(+) + benzoyl-CoA + dioxygen + NADPH ⇌ 2,3-dihydroxy-2,3-dihydrobenzoyl-CoA(4-) + NADP(+)  (intracellular)
   Genes: MetaCyc_GCZI_7626_MONOMER

292. MNXR24381_i, EC 1.3.1.-
   a (1'-hydroxy-3',5'-dioxo-2'-(3''-oxobutanoyl)cyclohexyl)-3,5-dioxohexanethioate-[PKS-acp] + NADPH ⇌ a (1',5'-dihydroxy-3'-oxo-2'-(3''-oxobutanoyl)cyclohexyl)-3,5-dioxohexanethioate-[PKS-acp] + NADP(+)  (intracellular)
   Genes: MetaCyc_GCZI_2_MONOMER or MetaCyc_GCZI_73_MONOMER or MetaCyc_GCZI_431_MONOMER or MetaCyc_GCZI_548_MONOMER or MetaCyc_GCZI_700_MONOMER or MetaCyc_GCZI_766_MONOMER or MetaCyc_GCZI_942_MONOMER or MetaCyc_GCZI_1552_MONOMER or MetaCyc_GCZI_2860_MONOMER or MetaCyc_GCZI_3167_MONOMER or MetaCyc_GCZI_5072_MONOMER or MetaCyc_GCZI_5332_MONOMER or MetaCyc_GCZI_6724_MONOMER or MetaCyc_GCZI_7516_MONOMER

293. (6E)-8-oxogeraniol:NADP+ oxidoreductase, EC 1.1.1.-, 1.1.1.324
   H(+) + (6E)-8-oxogeranial + NADPH ⇌ (6E)-8-oxogeraniol + NADP(+)  (intracellular)

294. (6E)-8-hydroxygeranial:NADP+ oxidoreductase, EC 1.1.1.-, 1.1.1.324
   H(+) + (6E)-8-oxogeranial + NADPH ⇌ (6E)-8-hydroxygeranial + NADP(+)  (intracellular)

295. MNXR3146_i, EC 1.1.1.86
   H(+) + (S)-2-hydroxy-2-ethyl-3-oxobutanoate + NADPH ⇌ (2R,3R)-2,3-dihydroxy-3-methylpentanoate + NADP(+)  (intracellular)
   Genes: MetaCyc_GCZI_6806_MONOMER

296. MNXR37828_i, EC 1.14.13.-
   3 H(+) + NADP(+) + divinyl protochlorophyllide a ⇌ NADPH + 131-oxo-magnesium-protoporphyrin IX 13-monomethyl ester  (intracellular)

297. MNXR37827_i, EC 1.14.13.-
   3 H(+) + NADP(+) + 131-oxo-magnesium-protoporphyrin IX 13-monomethyl ester ⇌ NADPH + 131-hydroxy-magnesium-protoporphyrin IX 13-monomethyl ester  (intracellular)

298. MNXR52397_i, EC 1.14.13.-
   H2O + NADPH + magnesium-protoporphyrin IX 13-monomethyl ester ⇌ 3 H(+) + NADP(+) + 131-hydroxy-magnesium-protoporphyrin IX 13-monomethyl ester  (intracellular)

299. MNXR23894_i
   H(+) + a cis-vaccen-2-enoyl-[acp] + NADPH ⇌ a cis-vaccenoyl-[acp] + NADP(+)  (intracellular)

300. MNXR37890_i, EC 3.1.2.14
   H(+) + cis-vaccenate + holo-[acyl-carrier protein] ⇌ a cis-vaccenoyl-[acp] + H2O  (intracellular)

301. MNXR24132_i, EC 1.3.1.10
   H(+) + a trans-Δ3-cis-Δ5-dodecenoyl-[acp] + NADPH ⇌ a cis-Δ5-dodecenoyl-[acp] + NADP(+)  (intracellular)

302. MNXR37315_i, EC 2.3.1.41
   a 3-oxo-cis-Δ7-tetradecenoyl-[acp] + CO(2) + holo-[acyl-carrier protein] ⇌ a cis-Δ5-dodecenoyl-[acp] + a malonyl-[acp]  (intracellular)
   Genes: MetaCyc_GCZI_822_MONOMER or MetaCyc_GCZI_1575_MONOMER or MetaCyc_GCZI_1577_MONOMER or MetaCyc_GCZI_1578_MONOMER or MetaCyc_GCZI_4205_MONOMER or MetaCyc_GCZI_5618_MONOMER or MetaCyc_GCZI_6109_MONOMER or MetaCyc_GCZI_7812_MONOMER or MetaCyc_GCZI_279_MONOMER or MetaCyc_GCZI_2744_MONOMER or MetaCyc_GCZI_2765_MONOMER or MetaCyc_GCZI_5622_MONOMER

303. MNXR64034_i, EC 2.3.1.41
   a cis-delta11-C30:1-[acp] + a malonyl-[acp] ⇌ a cis-delta13-3-oxo-C32:1-[acp] + CO(2) + holo-[acyl-carrier protein]  (intracellular)
   Genes: MetaCyc_GCZI_279_MONOMER or MetaCyc_GCZI_2744_MONOMER or MetaCyc_GCZI_2765_MONOMER or MetaCyc_GCZI_5622_MONOMER

304. MNXR64039_i, EC 1.1.1.100
   H(+) + a cis-delta13-3-oxo-C32:1-[acp] + NADPH ⇌ a cis-delta13-3-hydroxyC32:1-[acp] + NADP(+)  (intracellular)
   Genes: MetaCyc_GCZI_2087_MONOMER

305. MNXR20967_i, EC 1.3.1.10
   H(+) + a trans-Δ3-cis-Δ7-tetradecenoyl-[acp] + NADPH ⇌ a cis-Δ7-tetradecenoyl-[acp] + NADP(+)  (intracellular)

306. MNXR37316_i, EC 2.3.1.41
   a 3-oxo-cis-Δ9-hexadecenoyl-[acp] + CO(2) + holo-[acyl-carrier protein] ⇌ a cis-Δ7-tetradecenoyl-[acp] + a malonyl-[acp]  (intracellular)
   Genes: MetaCyc_GCZI_279_MONOMER or MetaCyc_GCZI_2744_MONOMER or MetaCyc_GCZI_2765_MONOMER or MetaCyc_GCZI_5622_MONOMER

307. MNXR64047_i, EC 2.3.1.41
   a cis-delta13-C32:1-[acp] + a malonyl-[acp] ⇌ a cis-delta15-3-oxo-C34:1-[acp] + CO(2) + holo-[acyl-carrier protein]  (intracellular)
   Genes: MetaCyc_GCZI_279_MONOMER or MetaCyc_GCZI_2744_MONOMER or MetaCyc_GCZI_2765_MONOMER or MetaCyc_GCZI_5622_MONOMER

308. MNXR64051_i, EC 1.1.1.100
   H(+) + a cis-delta15-3-oxo-C34:1-[acp] + NADPH ⇌ a cis-delta15-3-hydroxyC34:1-[acp] + NADP(+)  (intracellular)
   Genes: MetaCyc_GCZI_2087_MONOMER

309. MNXR20971_i, EC 1.3.1.10
   H(+) + a trans-Δ3-cis-Δ9-hexadecenoyl-[acp] + NADPH ⇌ NADP(+) + a palmitoleoyl-[acp]  (intracellular)

310. MNXR37888_i, EC 3.1.2.14
   H2O + a palmitoleoyl-[acp] ⇌ H(+) + holo-[acyl-carrier protein] + palmitoleate  (intracellular)

311. MNXR38007_i, EC 2.3.1.51
   1-palmitoyl-sn-glycerol 3-phosphate + a palmitoyl-[acp] ⇌ dipalmitoyl phosphatidate + holo-[acyl-carrier protein]  (intracellular)
   Genes: MetaCyc_GCZI_1431_MONOMER

312. MNXR37887_i, EC 3.1.2.14
   H2O + a palmitoyl-[acp] ⇌ H(+) + palmitate + holo-[acyl-carrier protein]  (intracellular)

313. MNXR63775_i, EC 3.1.2.14
   H2O + a stearoyl-[acp] ⇌ H(+) + stearate + holo-[acyl-carrier protein]  (intracellular)

314. MNXR64038_i, EC 2.3.1.41
   a cis-docos-3-enoyl-[acp] + a malonyl-[acp] ⇌ a cis-delta5-3-oxo-C24:1-[acp] + CO(2) + holo-[acyl-carrier protein]  (intracellular)
   Genes: MetaCyc_GCZI_279_MONOMER or MetaCyc_GCZI_2744_MONOMER or MetaCyc_GCZI_2765_MONOMER or MetaCyc_GCZI_5622_MONOMER

315. MNXR64080_i, EC 1.1.1.100
   H(+) + a cis-delta5-3-oxo-C24:1-[acp] + NADPH ⇌ a cis-delta5-3-hydroxyC24:1-[acp] + NADP(+)  (intracellular)
   Genes: MetaCyc_GCZI_2087_MONOMER

316. RXN-14050
   1-pyrroline-3-hydroxy-5-carboxylate + NADP(+) + 2 H2O ⇌ NADPH + H(+) + 4-hydroxy-L-glutamate: C5H8NO5  (intracellular)
   Genes: MetaCyc_GCZI_6556_MONOMER

317. MNXR63197_i
   H(+) + 3-oxo-3-phenylpropionyl-CoA + NADPH ⇌ 3-hydroxy-3-phenylpropionyl-CoA + NADP(+)  (intracellular)

318. MNXR22491_i
   H2O + (E)-cinnamoyl-CoA(4-) ⇌ 3-hydroxy-3-phenylpropionyl-CoA  (intracellular)

319. RXN-14014
   (S)-2,3,4,5-tetrahydrodipicolinate(2-) + NADP(+) + H2O ⇌ (4S)-4-hydroxy-2,3,4,5-tetrahydro-(2S)-dipicolinate + NADPH + H(+)  (intracellular)
   Genes: MetaCyc_GCZI_5466_MONOMER or MetaCyc_GCZI_6596_MONOMER

320. 2-mercaptoethanesulfonate,acetoacetate:NADP+ oxidoreductase (decarboxylating), EC 1.8.1.5
   acetoacetate + coenzyme M + NADP(+) ⇌ CO(2) + 2-oxopropyl-CoM(1-) + NADPH  (intracellular)

321. 2-(2-(R)-Hydroxypropylthio)ethanesulfonate dehydrogenase, EC 1.1.1.268
   H(+) + NADH(2-) + 2-oxopropyl-CoM(1-) ⇌ (R)-2-hydroxypropyl-CoM(1-) + NAD(+)  (intracellular)

322. (R)-2-hydroxypropyl-CoM:2-mercaptoethanesulfonate lyase (epoxyalkane-ring-forming), EC 4.4.1.23
   (R)-1,2-epoxypropane + coenzyme M ⇌ (R)-2-hydroxypropyl-CoM(1-)  (intracellular)

323. MNXR21100_i, EC 1.1.1.1
   H(+) + NADH(2-) + 3-methoxy-4-hydroxyphenylglycolaldehyde ⇌ 3-methoxy-4-hydroxyphenylglycol + NAD(+)  (intracellular)
   Genes: MetaCyc_GCZI_114_MONOMER or MetaCyc_GCZI_251_MONOMER or MetaCyc_GCZI_1013_MONOMER or MetaCyc_GCZI_1297_MONOMER or MetaCyc_GCZI_2091_MONOMER or MetaCyc_GCZI_2126_MONOMER or MetaCyc_GCZI_2738_MONOMER or MetaCyc_GCZI_3094_MONOMER or MetaCyc_GCZI_3135_MONOMER or MetaCyc_GCZI_3254_MONOMER or MetaCyc_GCZI_4781_MONOMER or MetaCyc_GCZI_5738_MONOMER or MetaCyc_GCZI_6309_MONOMER or MetaCyc_GCZI_6575_MONOMER or MetaCyc_GCZI_8160_MONOMER or MetaCyc_GCZI_8184_MONOMER

324. 3-Methylbutanol:NAD(P) oxidoreductase, EC 1.1.1.1, 1.1.1.265
   H(+) + NADH(2-) + 3-methylbutanal ⇌ isoamylol + NAD(+)  (intracellular)
   Genes: MetaCyc_GCZI_114_MONOMER or MetaCyc_GCZI_251_MONOMER or MetaCyc_GCZI_1013_MONOMER or MetaCyc_GCZI_1297_MONOMER or MetaCyc_GCZI_2091_MONOMER or MetaCyc_GCZI_2126_MONOMER or MetaCyc_GCZI_2738_MONOMER or MetaCyc_GCZI_3094_MONOMER or MetaCyc_GCZI_3135_MONOMER or MetaCyc_GCZI_3254_MONOMER or MetaCyc_GCZI_4781_MONOMER or MetaCyc_GCZI_5738_MONOMER or MetaCyc_GCZI_6309_MONOMER or MetaCyc_GCZI_6575_MONOMER or MetaCyc_GCZI_8160_MONOMER or MetaCyc_GCZI_8184_MONOMER

325. MNXR22689_i, EC 1.1.1.1
   H(+) + NADH(2-) + 3-indoleglycolaldehyde ⇌ NAD(+) + indole-3-glycol  (intracellular)
   Genes: MetaCyc_GCZI_114_MONOMER or MetaCyc_GCZI_251_MONOMER or MetaCyc_GCZI_1013_MONOMER or MetaCyc_GCZI_1297_MONOMER or MetaCyc_GCZI_2091_MONOMER or MetaCyc_GCZI_2126_MONOMER or MetaCyc_GCZI_2738_MONOMER or MetaCyc_GCZI_3094_MONOMER or MetaCyc_GCZI_3135_MONOMER or MetaCyc_GCZI_3254_MONOMER or MetaCyc_GCZI_4781_MONOMER or MetaCyc_GCZI_5738_MONOMER or MetaCyc_GCZI_6309_MONOMER or MetaCyc_GCZI_6575_MONOMER or MetaCyc_GCZI_8160_MONOMER or MetaCyc_GCZI_8184_MONOMER

326. MNXR22908_i, EC 1.1.1.1
   H(+) + NADH(2-) + 2-methylbutanal ⇌ 2-methylbutan-1-ol + NAD(+)  (intracellular)
   Genes: MetaCyc_GCZI_114_MONOMER or MetaCyc_GCZI_251_MONOMER or MetaCyc_GCZI_1013_MONOMER or MetaCyc_GCZI_1297_MONOMER or MetaCyc_GCZI_2091_MONOMER or MetaCyc_GCZI_2126_MONOMER or MetaCyc_GCZI_2738_MONOMER or MetaCyc_GCZI_3094_MONOMER or MetaCyc_GCZI_3135_MONOMER or MetaCyc_GCZI_3254_MONOMER or MetaCyc_GCZI_4781_MONOMER or MetaCyc_GCZI_5738_MONOMER or MetaCyc_GCZI_6309_MONOMER or MetaCyc_GCZI_6575_MONOMER or MetaCyc_GCZI_8160_MONOMER or MetaCyc_GCZI_8184_MONOMER

327. MNXR21032_i, EC 1.1.1.1
   H(+) + NADH(2-) + (5-hydroxyindol-3-yl)acetaldehyde ⇌ NAD(+) + 5-hydroxytryptophol  (intracellular)
   Genes: MetaCyc_GCZI_114_MONOMER or MetaCyc_GCZI_251_MONOMER or MetaCyc_GCZI_1013_MONOMER or MetaCyc_GCZI_1297_MONOMER or MetaCyc_GCZI_2091_MONOMER or MetaCyc_GCZI_2126_MONOMER or MetaCyc_GCZI_2738_MONOMER or MetaCyc_GCZI_3094_MONOMER or MetaCyc_GCZI_3135_MONOMER or MetaCyc_GCZI_3254_MONOMER or MetaCyc_GCZI_4781_MONOMER or MetaCyc_GCZI_5738_MONOMER or MetaCyc_GCZI_6309_MONOMER or MetaCyc_GCZI_6575_MONOMER or MetaCyc_GCZI_8160_MONOMER or MetaCyc_GCZI_8184_MONOMER

328. MNXR20704_i, EC 1.2.1.3
   H2O + octanal + NAD(+) ⇌ 2 H(+) + NADH(2-) + octanoate  (intracellular)
   Genes: MetaCyc_GCZI_1090_MONOMER or MetaCyc_GCZI_1586_MONOMER or MetaCyc_GCZI_2162_MONOMER or MetaCyc_GCZI_3216_MONOMER or MetaCyc_GCZI_3536_MONOMER or MetaCyc_GCZI_7780_MONOMER or MetaCyc_GCZI_7781_MONOMER or MetaCyc_GCZI_7791_MONOMER or MetaCyc_GCZI_8009_MONOMER

329. MNXR21799_i, EC 1.14.13.-
   NADH(2-) + 4α-hydroxymethyl-ergosta-7,24(241)-dien-3β-ol + ferricytochrome b5 + dioxygen ⇌ 4α-formyl-ergosta-7,24(241)-dien-3β-ol + ferrocytochrome b5 + 2 H2O + NAD(+)  (intracellular)

330. MNXR21798_i, EC 1.14.13.-
   NADH(2-) + ferricytochrome b5 + 24-methylidenelophenol + dioxygen ⇌ 4α-hydroxymethyl-ergosta-7,24(241)-dien-3β-ol + ferrocytochrome b5 + H2O + NAD(+)  (intracellular)

331. MNXR21795_i, EC 1.14.13.-
   NADH(2-) + 4α-formyl,4β,14α-dimethyl-9β,19-cyclo-5α-ergost-24(241)-en-3β-ol + ferricytochrome b5 + dioxygen ⇌ 4α-carboxy-4β,14α-dimethyl-9β,19-cyclo-5α-ergost-24(241)-en-3β-ol + ferrocytochrome b5 + H2O + NAD(+)  (intracellular)

332. MNXR21796_i, EC 1.1.1.-
   NADH(2-) + cycloeucalenone + CO(2) ⇌ 4α-carboxy-4β,14α-dimethyl-9β,19-cyclo-5α-ergost-24(241)-en-3β-ol + NAD(+)  (intracellular)

333. MNXR21794_i, EC 1.14.13.-
   NADH(2-) + ferricytochrome b5 + dioxygen + 24-methylenecycloartanol ⇌ 4α-hydroxymethyl,4β,14α-dimethyl-9β,19-cyclo-5α-ergost-24(241)-en-3β-ol + ferrocytochrome b5 + H2O + NAD(+)  (intracellular)

334. MNXR21793_i, EC 1.14.13.-
   NADH(2-) + 4α-hydroxymethyl,4β,14α-dimethyl-9β,19-cyclo-5α-ergost-24(241)-en-3β-ol + ferricytochrome b5 + dioxygen ⇌ 4α-formyl,4β,14α-dimethyl-9β,19-cyclo-5α-ergost-24(241)-en-3β-ol + ferrocytochrome b5 + 2 H2O + NAD(+)  (intracellular)

335. MNXR61460_i, EC 1.2.1.27
   H(+) + NADH(2-) + bicarbonate + propanoyl-CoA ⇌ CoA + H2O + 2-methyl-3-oxopropanoate + NAD(+)  (intracellular)
   Genes: MetaCyc_GCZI_135_MONOMER

336. fluoroacetaldehyde:NAD+ oxidoreductase, EC 1.2.1.69
   H2O + fluoroacetaldehyde + NAD(+) ⇌ 2 H(+) + NADH(2-) + fluoroacetate  (intracellular)

337. MNXR22348_i
   NADH(2-) + H2O ⇌ (6S)-6beta-hydroxy-1,4,5,6-tetrahydronicotinamide adenine dinucleotide  (intracellular)

338. MNXR22349_i
   NADH(2-) + H2O ⇌ (6R)-6beta-hydroxy-1,4,5,6-tetrahydronicotinamide adenine dinucleotide  (intracellular)

339. 4-(phosphonooxy)threonine:NAD oxidoreductase, EC 1.1.1.262
   NADH(2-) + 3-ammonio-2-oxopropyl phosphate(1-) + CO(2) ⇌ 4-(phosphonooxy)-L-threonine + NAD(+)  (intracellular)
   Genes: MetaCyc_GCZI_7909_MONOMER

340. RXN-13872
   NAD(+) ⇌ cyclic ADP-ribose: C15H20N5O13P2 + nicotinamide  (intracellular)

341. RXN-13873
   cyclic ADP-ribose: C15H20N5O13P2 + H2O ⇌ ADP-D-ribose + H(+)  (intracellular)

342. MNXR19817_i, EC 3.2.2.24
   ADP-D-ribosyl-(dinitrogen reductase) ⇌ a dinitrogen reductase + ADP-D-ribose  (intracellular)
   Genes: MetaCyc_GCZI_946_MONOMER or MetaCyc_GCZI_4808_MONOMER or MetaCyc_GCZI_5052_MONOMER

343. MNXR37719_i, EC 1.5.1.-
   5,6,7,8-tetrahydrobiopterin + NAD(+) ⇌ H(+) + NADH(2-) + 7,8-dihydrobiopterin  (intracellular)

344. MNXR37718_i, EC 4.2.1.96
   4a-hydroxytetrahydrobiopterin ⇌ H2O + 7,8-dihydrobiopterin  (intracellular)
   Genes: MetaCyc_GCZI_1131_MONOMER

345. MNXR5767_i, EC 1.1.1.-, 1.1.1.41
   H(+) + NADH(2-) + oxalatosuccinate(3-) ⇌ D-threo-isocitrate(3-) + NAD(+)  (intracellular)
   Genes: MetaCyc_GCZI_6918_MONOMER

346. MNXR444_i, EC 4.2.1.3
   H2O + cis-aconitate(3-) ⇌ D-threo-isocitrate(3-)  (intracellular)
   Genes: MetaCyc_GCZI_2118_MONOMER

347. RXN-14047
   citrate ⇌ D-threo-isocitrate(3-)  (intracellular)
   Genes: MetaCyc_GCZI_2118_MONOMER

348. MNXR3074_i, EC 4.1.3.1
   D-threo-isocitrate(3-) ⇌ succinate(2-) + glyoxylate  (intracellular)
   Genes: MetaCyc_GCZI_7197_MONOMER

349. MNXR62931_i, EC 1.4.3.19
   H(+) + 2-iminoacetate + H2O ⇌ NH4(+) + glyoxylate  (intracellular)

350. MNXR22522_i
   2 H2O + acetyl-CoA(4-) ⇌ 5 H(+) + CoA + glyoxylate  (intracellular)

351. sarcosine:oxygen oxidoreductase (deaminating), EC 1.4.3.19
   H2O + sarcosine + dioxygen ⇌ hydrogen peroxide + methylammonium + glyoxylate  (intracellular)
   Genes: MetaCyc_GCZI_4436_MONOMER

352. MNXR37222_i, EC 2.5.1.61
   4 H(+) + H2O + 4 porphobilinogen(1-) ⇌ 4 H(+) + 4 NH4(+) + hydroxymethylbilane  (intracellular)
   Genes: MetaCyc_GCZI_3389_MONOMER

353. MNXR32575_i, EC 4.2.1.75
   H2O + uroporphyrinogen III(8-) ⇌ hydroxymethylbilane  (intracellular)
   Genes: MetaCyc_GCZI_3390_MONOMER

354. MNXR24226_i
   H(+) + NH4(+) ⇌ NH4(+)  (intracellular)

355. MNXR55115_i, EC 3.5.1.6
   H(+) + H(+) + 3-ureido-isobutyrate + H2O ⇌ CO(2) + NH4(+) + (R)-3-aminoisobutyric acid zwitterion  (intracellular)

356. MNXR63219_i
   H(+) + a 2(R)-hydroperoxy fatty acid ⇌ CO(2) + H2O + fatty aldehyde  (intracellular)

357. MNXR64144_i, EC 1.2.1.-
   H2O + fatty aldehyde + NAD(+) ⇌ 2 H(+) + NADH(2-) + a 2,3,4-saturated fatty acid  (intracellular)

358. MNXR61858_i, EC 6.2.1.3
   diphosphate(3-) + AMP + a 2,3,4-saturated fatty acyl CoA ⇌ CoA + ATP + a 2,3,4-saturated fatty acid  (intracellular)
   Genes: MetaCyc_GCZI_145_MONOMER or MetaCyc_GCZI_280_MONOMER or MetaCyc_GCZI_2348_MONOMER or MetaCyc_GCZI_2914_MONOMER or MetaCyc_GCZI_4038_MONOMER or MetaCyc_GCZI_5152_MONOMER or MetaCyc_GCZI_7753_MONOMER or MetaCyc_GCZI_375_MONOMER or MetaCyc_GCZI_3279_MONOMER

359. MNXR64197_i, EC 3.1.2.2
   H2O + a 2,3,4-saturated fatty acyl CoA ⇌ H(+) + CoA + a 2,3,4-saturated fatty acid  (intracellular)

360. MNXR3068_i, EC 1.1.1.286, 1.1.1.41
   D-threo-isocitrate(3-) + NAD(+) ⇌ NADH(2-) + CO(2) + 2-oxoglutarate  (intracellular)
   Genes: MetaCyc_GCZI_6918_MONOMER

361. MNXR62060_i, EC 1.14.11.16
   CO(2) + succinate(2-) + peptide-3-hydroxy-L-aspartate ⇌ a [protein]-L-aspartate + 2-oxoglutarate + dioxygen  (intracellular)
   Genes: MetaCyc_GCZI_6290_MONOMER

362. phytanoyl-CoA, 2-oxoglutarate:oxygen oxidoreductase (2-hydroxylating), EC 1.14.11.18
   CO(2) + succinate(2-) + 2-hydroxyphytanoyl-CoA(4-) ⇌ 2-oxoglutarate + dioxygen + phytanoyl-CoA(4-)  (intracellular)
   Genes: MetaCyc_GCZI_1385_MONOMER or MetaCyc_GCZI_1565_MONOMER or MetaCyc_GCZI_3897_MONOMER or MetaCyc_GCZI_4145_MONOMER or MetaCyc_GCZI_4146_MONOMER or MetaCyc_GCZI_6111_MONOMER

363. MNXR64142_i, EC 1.14.11.-
   CO(2) + succinate(2-) + a 2-hydroxy-3-methyl-branched 2,3,4-saturated fatty acyl-CoA ⇌ 2-oxoglutarate + dioxygen + a 3-methyl-branched 2,3,4-saturated fatty acyl-CoA  (intracellular)
   Genes: MetaCyc_GCZI_1385_MONOMER or MetaCyc_GCZI_1565_MONOMER or MetaCyc_GCZI_3897_MONOMER or MetaCyc_GCZI_4145_MONOMER or MetaCyc_GCZI_4146_MONOMER or MetaCyc_GCZI_6111_MONOMER

364. MNXR64141_i, EC 6.2.1.-
   diphosphate(3-) + AMP + a 3-methyl-branched 2,3,4-saturated fatty acyl-CoA ⇌ CoA + ATP + a 3-methyl-branched 2,3,4-saturated fatty acid  (intracellular)
   Genes: MetaCyc_GCZI_145_MONOMER or MetaCyc_GCZI_280_MONOMER or MetaCyc_GCZI_2348_MONOMER or MetaCyc_GCZI_4038_MONOMER or MetaCyc_GCZI_5152_MONOMER or MetaCyc_GCZI_7753_MONOMER or MetaCyc_GCZI_375_MONOMER or MetaCyc_GCZI_3279_MONOMER

365. 2-Oxoglutarate carboxy-lyase, EC 4.1.1.71
   H(+) + 2-oxoglutarate ⇌ CO(2) + 4-oxobutanoate  (intracellular)

366. MNXR62231_i
   2-Hydroxymuconate semialdehyde + CO(2) ⇌ H(+) + H(+) + 2-hydroxy-5-carboxymuconate-6-semialdehyde  (intracellular)

367. MNXR21085_i
   H(+) + 2-hydroxy-5-carboxymuconate-6-semialdehyde ⇌ 3,4-dihydroxybenzoate + dioxygen  (intracellular)

368. superoxide:superoxide oxidoreductase, EC 1.15.1.1
   2 H(+) + 2 superoxide ⇌ hydrogen peroxide + dioxygen  (intracellular)
   Genes: MetaCyc_GCZI_419_MONOMER or MetaCyc_GCZI_1847_MONOMER

369. MNXR19333_i, EC 1.13.12.16
   nitroethane + dioxygen ⇌ nitrite + acetaldehyde + MNXM9214_i  (intracellular)
   Genes: MetaCyc_GCZI_1451_MONOMER

370. fluoroacetaldehyde:L-threonine aldehydetransferase, EC 2.2.1.8
   4-fluoro-L-threonine zwitterion + acetaldehyde ⇌ L-threonine zwitterion + fluoroacetaldehyde  (intracellular)

371. MNXR21145_i
   2 H2O + dihydroxyphenyl-5-methyloxazoline-VibF + a VibB aryl-carrier protein ⇌ L-threonine zwitterion + 2,3-dihydroxybenzoate-VibB + a NRPS VibF  (intracellular)

372. MNXR21146_i
   bis(3-azaniumylpropyl)azanium + 2,3-dihydroxybenzoate-VibB ⇌ norspermidine-2,3-dihydroxybenzoate + H2O + a VibB aryl-carrier protein  (intracellular)

373. MNXR21148_i
   norspermidine-2,3-dihydroxybenzoate + dihydroxyphenyl-5-methyloxazoline-VibF ⇌ dihydroxyphenyl-5-methyloxazoline-norspermidine-2,3-dihydroxybenzoate + a NRPS VibF  (intracellular)

374. MNXR21149_i
   vibriobactin + a NRPS VibF ⇌ dihydroxyphenyl-5-methyloxazoline-norspermidine-2,3-dihydroxybenzoate + dihydroxyphenyl-5-methyloxazoline-VibF  (intracellular)

375. MNXR21147_i
   AMP + 2,3-dihydroxybenzoate-VibB ⇌ 2,3-dihydroxybenzoyl 5'-adenylate(1-) + a VibB aryl-carrier protein  (intracellular)

376. ATP:2,3-dihydroxybenzoate adenylyltransferase, EC 2.7.7.58
   H(+) + ATP + 2,3-dihydroxybenzoate ⇌ diphosphate(3-) + 2,3-dihydroxybenzoyl 5'-adenylate(1-)  (intracellular)
   Genes: MetaCyc_GCZI_3596_MONOMER

377. MNXR24126_i
   diphosphate(3-) + AMP + a tRNA 2-thiouridine34 + a [TusE sulfur carrier protein]-L-cysteine ⇌ a tRNA uridine34 + a [TusE sulfur carrier protein]-S-sulfanylcysteine + ATP  (intracellular)
   Genes: MetaCyc_GCZI_4022_MONOMER

378. MNXR24844_i, EC 2.7.7.72
   ATP + a tRNA precursor + 2 CTP(3-) ⇌ 3 diphosphate(3-) + a tRNA containing a 3' CCA end  (intracellular)
   Genes: MetaCyc_GCZI_4021_MONOMER

379. MNXR63935_i, EC 2.5.1.75
   Dimethylallyl diphosphate + polynucleotide ⇌ diphosphate(3-) + a tRNA containing N6-dimethylallyladenosine  (intracellular)
   Genes: MetaCyc_GCZI_4233_MONOMER

380. MNXR63932_i, EC 2.7.7.41
   H(+) + a 1,2-diacylglycerol-3-phosphate + CTP(3-) ⇌ diphosphate(3-) + a CDP-2,3,4-saturated-diacylglycerol  (intracellular)
   Genes: MetaCyc_GCZI_3283_MONOMER

381. RXN66-480
   phytenate: C20H37O2 + ATP + CoA ⇌ phytenoyl-CoA: C41H68N7O17P3S + AMP + diphosphate(3-)  (intracellular)
   Genes: MetaCyc_GCZI_145_MONOMER or MetaCyc_GCZI_280_MONOMER or MetaCyc_GCZI_2348_MONOMER or MetaCyc_GCZI_4038_MONOMER or MetaCyc_GCZI_5152_MONOMER or MetaCyc_GCZI_7753_MONOMER or MetaCyc_GCZI_375_MONOMER or MetaCyc_GCZI_3279_MONOMER

382. RXN66-484
   pristanate + CoA + ATP ⇌ pristanoyl-CoA + diphosphate(3-) + AMP  (intracellular)
   Genes: MetaCyc_GCZI_375_MONOMER or MetaCyc_GCZI_3279_MONOMER

383. MNXR2015_i, EC 6.2.1.3
   diphosphate(3-) + AMP + linoleoyl-CoA(4-) ⇌ CoA + linoleate + ATP  (intracellular)
   Genes: MetaCyc_GCZI_145_MONOMER or MetaCyc_GCZI_280_MONOMER or MetaCyc_GCZI_2348_MONOMER or MetaCyc_GCZI_4038_MONOMER or MetaCyc_GCZI_5152_MONOMER or MetaCyc_GCZI_7753_MONOMER or MetaCyc_GCZI_375_MONOMER or MetaCyc_GCZI_3279_MONOMER

384. MNXR22988_i, EC 6.2.1.3
   diphosphate(3-) + AMP + acyl-CoA ⇌ CoA + ATP + oleate  (intracellular)
   Genes: MetaCyc_GCZI_145_MONOMER or MetaCyc_GCZI_280_MONOMER or MetaCyc_GCZI_2348_MONOMER or MetaCyc_GCZI_4038_MONOMER or MetaCyc_GCZI_5152_MONOMER or MetaCyc_GCZI_7753_MONOMER or MetaCyc_GCZI_375_MONOMER or MetaCyc_GCZI_3279_MONOMER

385. MNXR2010_i, EC 6.2.1.3
   diphosphate(3-) + AMP + oleoyl-CoA(4-) ⇌ CoA + ATP + oleate  (intracellular)
   Genes: MetaCyc_GCZI_145_MONOMER or MetaCyc_GCZI_280_MONOMER or MetaCyc_GCZI_2348_MONOMER or MetaCyc_GCZI_4038_MONOMER or MetaCyc_GCZI_5152_MONOMER or MetaCyc_GCZI_7753_MONOMER or MetaCyc_GCZI_375_MONOMER or MetaCyc_GCZI_3279_MONOMER

386. MNXR22237_i, EC 3.1.1.1
   H2O + an all-trans-retinyl ester ⇌ oleate + all-trans-retinol  (intracellular)
   Genes: MetaCyc_GCZI_1789_MONOMER or MetaCyc_GCZI_7323_MONOMER or MetaCyc_GCZI_7324_MONOMER

387. RXN66-483
   a 2-methyl branched 2,3,4-saturated fatty acid: + CoA + ATP ⇌ a 2-methyl branched 2,3,4-saturated fatty acyl-CoA: + diphosphate(3-) + AMP  (intracellular)
   Genes: MetaCyc_GCZI_145_MONOMER or MetaCyc_GCZI_280_MONOMER or MetaCyc_GCZI_2348_MONOMER or MetaCyc_GCZI_4038_MONOMER or MetaCyc_GCZI_5152_MONOMER or MetaCyc_GCZI_7753_MONOMER or MetaCyc_GCZI_375_MONOMER or MetaCyc_GCZI_3279_MONOMER

388. MNXR22341_i, EC 6.2.1.3
   diphosphate(3-) + AMP + 3-[(3aS,4S,7aS)-7a-methyl-1,5-dioxo-octahydro-1H-inden-4-yl]propanoyl-CoA ⇌ CoA + ATP + 9,17-dioxo-1,2,3,4,10,19-hexanorandrostan-5-oate  (intracellular)
   Genes: MetaCyc_GCZI_145_MONOMER or MetaCyc_GCZI_280_MONOMER or MetaCyc_GCZI_2348_MONOMER or MetaCyc_GCZI_4038_MONOMER or MetaCyc_GCZI_5152_MONOMER or MetaCyc_GCZI_7753_MONOMER or MetaCyc_GCZI_375_MONOMER or MetaCyc_GCZI_3279_MONOMER

389. MNXR55347_i, EC 6.2.1.3
   diphosphate(3-) + AMP + α-linolenoyl-CoA ⇌ CoA + ATP + alpha-linolenate  (intracellular)
   Genes: MetaCyc_GCZI_145_MONOMER or MetaCyc_GCZI_280_MONOMER or MetaCyc_GCZI_2348_MONOMER or MetaCyc_GCZI_4038_MONOMER or MetaCyc_GCZI_5152_MONOMER or MetaCyc_GCZI_7753_MONOMER or MetaCyc_GCZI_375_MONOMER or MetaCyc_GCZI_3279_MONOMER

390. MNXR62670_i, EC 6.2.1.3
   2 H(+) + 3-oxocholest-4-en-26-oate + CoA + ATP ⇌ diphosphate(3-) + AMP + 3-oxocholest-4-en-26-oyl-CoA  (intracellular)
   Genes: MetaCyc_GCZI_145_MONOMER or MetaCyc_GCZI_280_MONOMER or MetaCyc_GCZI_2348_MONOMER or MetaCyc_GCZI_4038_MONOMER or MetaCyc_GCZI_5152_MONOMER or MetaCyc_GCZI_7753_MONOMER or MetaCyc_GCZI_375_MONOMER or MetaCyc_GCZI_3279_MONOMER

391. MNXR62726_i, EC 6.2.1.3
   diphosphate(3-) + AMP + eicosapentaenoyl-CoA ⇌ CoA + all-cis-5,8,11,14,17-icosapentaenoate + ATP  (intracellular)
   Genes: MetaCyc_GCZI_145_MONOMER or MetaCyc_GCZI_280_MONOMER or MetaCyc_GCZI_2348_MONOMER or MetaCyc_GCZI_4038_MONOMER or MetaCyc_GCZI_5152_MONOMER or MetaCyc_GCZI_7753_MONOMER or MetaCyc_GCZI_375_MONOMER or MetaCyc_GCZI_3279_MONOMER

392. MNXR1994_i, EC 6.2.1.3
   caprate + CoA + ATP ⇌ diphosphate(3-) + AMP + decanoyl-CoA  (intracellular)
   Genes: MetaCyc_GCZI_375_MONOMER or MetaCyc_GCZI_3279_MONOMER

393. MNXR63112_i, EC 1.3.8.7
   an oxidized electron-transfer flavoprotein + decanoyl-CoA ⇌ a reduced electron-transfer flavoprotein + trans-dec-2-enoyl-CoA  (intracellular)
   Genes: MetaCyc_GCZI_1559_MONOMER or MetaCyc_GCZI_4304_MONOMER or MetaCyc_GCZI_4346_MONOMER or MetaCyc_GCZI_4348_MONOMER or MetaCyc_GCZI_4446_MONOMER or MetaCyc_GCZI_4841_MONOMER or MetaCyc_GCZI_5141_MONOMER or MetaCyc_GCZI_5210_MONOMER or MetaCyc_GCZI_5266_MONOMER or MetaCyc_GCZI_5463_MONOMER or MetaCyc_GCZI_6588_MONOMER or MetaCyc_GCZI_7169_MONOMER or MetaCyc_GCZI_7453_MONOMER or MetaCyc_GCZI_7920_MONOMER or MetaCyc_GCZI_8006_MONOMER

394. MNXR62459_i, EC 1.3.8.7
   an oxidized electron-transfer flavoprotein + a medium-chain 2,3,4-saturated fatty acyl CoA ⇌ a reduced electron-transfer flavoprotein + a medium-chain trans-2,3-dehydroacyl-CoA  (intracellular)
   Genes: MetaCyc_GCZI_1559_MONOMER or MetaCyc_GCZI_4304_MONOMER or MetaCyc_GCZI_4346_MONOMER or MetaCyc_GCZI_4348_MONOMER or MetaCyc_GCZI_4446_MONOMER or MetaCyc_GCZI_4841_MONOMER or MetaCyc_GCZI_5141_MONOMER or MetaCyc_GCZI_5210_MONOMER or MetaCyc_GCZI_5266_MONOMER or MetaCyc_GCZI_5463_MONOMER or MetaCyc_GCZI_6588_MONOMER or MetaCyc_GCZI_7169_MONOMER or MetaCyc_GCZI_7453_MONOMER or MetaCyc_GCZI_7920_MONOMER or MetaCyc_GCZI_8006_MONOMER

395. MNXR61857_i, EC 1.3.8.-
   an oxidized electron-transfer flavoprotein + a 2,3,4-saturated fatty acyl CoA ⇌ a reduced electron-transfer flavoprotein + a trans-2-enoyl-CoA  (intracellular)
   Genes: MetaCyc_GCZI_1559_MONOMER or MetaCyc_GCZI_4304_MONOMER or MetaCyc_GCZI_4346_MONOMER or MetaCyc_GCZI_4348_MONOMER or MetaCyc_GCZI_4446_MONOMER or MetaCyc_GCZI_4841_MONOMER or MetaCyc_GCZI_5141_MONOMER or MetaCyc_GCZI_5210_MONOMER or MetaCyc_GCZI_5266_MONOMER or MetaCyc_GCZI_5463_MONOMER or MetaCyc_GCZI_6588_MONOMER or MetaCyc_GCZI_7169_MONOMER or MetaCyc_GCZI_7453_MONOMER or MetaCyc_GCZI_7920_MONOMER or MetaCyc_GCZI_8006_MONOMER